# Fructose and mannose metabolism - Halomonas sp. 'Soap Lake #7'
KEGG pathway haso00051
Organism: Halomonas sp. 'Soap Lake #7' (Prokaryotes > Bacteria > other Gammaproteobacteria > Halomonas)
Genes are placed on KEGG's reference pathway by orthology. The organism may not use every step.
Only part of this genome's gene assignments is listed here.
Class: Metabolism > Carbohydrate metabolism

GDP-Man biosynthesis, Man => GDP-Man (module M01015, partly present):
(1) D-Mannose => D-Mannose 6-phosphate. Reaction R01326.
(2) D-Mannose 6-phosphate <=> D-Mannose 1-phosphate (R01818, EC 5.4.2.8). Catalysed by phosphomannomutase / phosphoglucomutase: B2G49_14035.
(3) D-Mannose 1-phosphate => GDP-mannose. GTP + D-Mannose 1-phosphate <=> Diphosphate + GDP-mannose (R00885, EC 2.7.7.13). Catalysed by mannose-1-phosphate guanylyltransferase: B2G49_02840.

Further reactions:
* D-Fructose => D-Fructose 6-phosphate. ATP + D-Fructose <=> ADP + D-Fructose 6-phosphate (R00760, EC 2.7.1.4). Catalysed by fructokinase: B2G49_09540.
* D-Fructose 6-phosphate => D-Fructose 1,6-bisphosphate. ATP + D-Fructose 6-phosphate <=> ADP + D-Fructose 1,6-bisphosphate (R00756, EC 2.7.1.11). Catalysed by ATP-dependent phosphofructokinase / diphosphate-dependent phosphofructokinase: B2G49_06610.
* D-Fructose 6-phosphate <=> D-Fructose 1,6-bisphosphate. Diphosphate + D-Fructose 6-phosphate <=> Orthophosphate + D-Fructose 1,6-bisphosphate (R00764, EC 2.7.1.90). Catalysed by ATP-dependent phosphofructokinase / diphosphate-dependent phosphofructokinase: B2G49_06610.
* D-Fructose 1,6-bisphosphate <=> D-Glyceraldehyde 3-phosphate. D-Fructose 1,6-bisphosphate <=> Glycerone phosphate + D-Glyceraldehyde 3-phosphate (R01068, EC 4.1.2.13). Catalysed by fructose-bisphosphate aldolase, class II: B2G49_19310.
* D-Glyceraldehyde 3-phosphate <=> Glycerone phosphate (R01015, EC 5.3.1.1). Catalysed by triosephosphate isomerase (TIM): B2G49_20915.
* D-Fructose 1-phosphate <=> Glycerone phosphate + D-Glyceraldehyde (R02568, EC 4.1.2.13). Catalysed by fructose-bisphosphate aldolase, class II: B2G49_19310.
* D-Fructose 1-phosphate => D-Fructose 1,6-bisphosphate. ATP + D-Fructose 1-phosphate <=> ADP + D-Fructose 1,6-bisphosphate (R13203, EC 2.7.1.56). Catalysed by 1-phosphofructokinase: B2G49_09675.
* D-Fructose => D-Fructose 1-phosphate. Protein N(pi)-phospho-L-histidine + D-Fructose <=> Protein histidine + D-Fructose 1-phosphate (R03232, EC 2.7.1.202). Catalysed by fructose PTS system EIIBC or EIIC component: B2G49_09680.
* 2-(alpha-D-Mannosyl)-3-phosphoglycerate => 2-O-(alpha-D-Mannosyl)-D-glycerate. 2-(alpha-D-Mannosyl)-3-phosphoglycerate + H2O <=> 2-O-(alpha-D-Mannosyl)-D-glycerate + Orthophosphate (R05790, EC 3.1.3.70). Catalysed by mannosyl-3-phosphoglycerate phosphatase: B2G49_10690.
* Fructan => D-Fructose. Fructan(n+1) + H2O <=> D-Fructose + Fructan(n) (R00879, EC 3.2.1.80). Catalysed by fructan beta-fructosidase: B2G49_09545.
* L-Rhamnonate => 2-Dehydro-3-deoxy-L-rhamnonate. L-Rhamnonate <=> 2-Dehydro-3-deoxy-L-rhamnonate + H2O (R03774, EC 4.2.1.90). Catalysed by L-rhamnonate dehydratase: B2G49_01740.
* 2-Dehydro-3-deoxy-L-fuconate => 2,4-Diketo-3-deoxy-L-fuconate. 2-Dehydro-3-deoxy-L-fuconate + NAD+ <=> 2,4-Diketo-3-deoxy-L-fuconate + NADH + H+ (R10690, EC 1.1.1.434). Catalysed by 2-dehydro-3-deoxy-L-fuconate 4-dehydrogenase: B2G49_04705.
* Mannitol <=> D-Fructose. Mannitol + NAD+ <=> D-Fructose + NADH + H+ (R00868, EC 1.1.1.67). Catalysed by mannitol 2-dehydrogenase: B2G49_03060.
